Carbohydrates and related molecules in an organism or community that the file does not name
Subsystem of SRR9219909.asm1 (Gibbons-Lab/2021_microbiome_course_data), a genome-scale metabolic model of an organism or community that the file does not name. It holds 7 reactions and 6 genes.
The model file names no subsystems; reactions are grouped by the subsystem or pathway that their identifiers have in BiGG, VMH, KEGG or MetaCyc, so a group may be only a fragment of its pathway.

1. Alpha amylase (AAMYL_1), EC 3.2.1.1
   Starch => Dextrin  (extracellular space)
   Genes: k141_45_38

2. Arabinose reductase (ARABRr), EC 1.1.1.2, 1.1.1.21
   L-Arabinose + H+ + NADPH <=> L Arabinitol + NADP+  (cytosol)
   Genes: k141_248_46

3. Gluconokinase (GNKr), EC 2.7.1.12
   ATP + D Gluconate <=> 6-Phospho-D-gluconate + ADP + H+  (cytosol)

4. Alpha N arabinofuranosidase (LAAF)
   Alpha L Arabinan + 3 H2O => 3 L-Arabinose  (extracellular space)
   Genes: k141_139_238 or k141_247_3

5. Methyl cis aconitase (MCA)
   2-Methylcitrate <=> Methylisocitrate  (cytosol)

6. Maltodextrin glucosidase  dextrin (MLTG6)
   Dextrin + 2 H2O => 2 D-Glucose  (cytosol)
   Genes: k141_151_5

7. Tartrate decarboxylase (TARTDC), EC 4.1.1.73
   H+ + L-tartrate => CO2 + (R)-Glycerate  (cytosol)
   Genes: k141_45_48

Genes: k141_45_38, k141_248_46, k141_139_238, k141_247_3, k141_151_5, k141_45_48